One subsystem of SRR9220588.asm1 (Gibbons-Lab/2021_microbiome_course_data), a genome-scale metabolic model of an organism or community that the file does not name: 16 reactions and 20 genes.
The model file names no subsystems; reactions are grouped by the subsystem or pathway that their identifiers have in BiGG, VMH, KEGG or MetaCyc, so a group may be only a fragment of its pathway.

reaction | equation | compartment | EC | gene rule | PMID
N-Acetylneuraminate pyruvate-lyase | N-Acetyl-D-mannosamine + H2O + Phosphoenolpyruvate <-> N-Acetylneuraminate + Phosphate | cytosol | 2.5.1.56 | k141_36_23 | -
Murein polymerizing transglycosylase | 2 Undecaprenyl-diphospho-N-acetylmuramoyl-(N-acetylglucosamine)-L-ala-D-glu-meso-2,6-diaminopimeloyl-D-ala-D-ala [cytosol] -> 2 H+ [cytosol] + Two linked disacharide pentapeptide murein units (uncrosslinked, middle of chain) [periplasm] + 2 Undecaprenyl diphosphate [cytosol] | several | - | k141_132_66 or k141_156_53 or k141_273_28 or k141_31_16 or (k141_132_66 and k141_197_76) or (k141_156_53 and k141_197_76) or (k141_197_76 and k141_31_16) or (k141_132_66 and k141_197_76 and k141_273_23) or (k141_156_53 and k141_197_76 and k141_273_23) or (k141_197_76 and k141_273_23 and k141_31_16) or (k141_197_76 and k141_273_23 and k141_49_15) | -
Murein crosslinking transpeptidase 1A:(A2pm->D-ala) (periplasm) | Two linked disacharide pentapeptide murein units (uncrosslinked, middle of chain) -> D-Alanine + Two disacharide linked murein units, pentapeptide crosslinked tetrapeptide (A2pm->D-ala) (middle of chain) | periplasm | - | k141_156_53 or k141_240_6 or k141_273_28 or k141_31_16 or (k141_156_53 and k141_240_6 and k141_273_28) or (k141_240_6 and k141_273_28 and k141_31_16) | -
Murein D,D-carboxypeptidase (murein5px4p) (periplasm) | H2O + Two disacharide linked murein units, pentapeptide crosslinked tetrapeptide (A2pm->D-ala) (middle of chain) -> D-Alanine + Two disacharide linked murein units, tetrapeptide corsslinked tetrapeptide (A2pm->D-ala) (middle of chain) | periplasm | 3.4.16.4 | k141_155_80 or k141_237_27 or k141_240_3 or k141_263_27 or k141_275_95 or k141_49_41 | -
Murein L,D-carboxypeptidase (murein5px4p) (periplasm) | H2O + Two disacharide linked murein units, pentapeptide crosslinked tetrapeptide (A2pm->D-ala) (middle of chain) -> D-Alanyl-D-alanine + Two disacharide linked murein units, tripeptide crosslinked tetrapeptide (A2pm->D-ala) (middle of chain) | periplasm | 3.4.17.13 | k141_15_5 or k141_197_31 or k141_19_17 or k141_208_18 or k141_275_70 | -
Murein crosslinking transpeptidase 1B:(A2pm->A2pm) (periplasm) | Two linked disacharide pentapeptide murein units (uncrosslinked, middle of chain) -> D-Alanyl-D-alanine + Two disacharide linked murein units, pentapeptide corsslinked tripeptide (A2pm->A2pm) (middle of chain) | periplasm | - | k141_156_53 or k141_19_17 or k141_208_18 or k141_240_6 or k141_31_16 | -
Murein L,D-carboxypeptidase (murein5px3p) (periplasm) | H2O + Two disacharide linked murein units, pentapeptide corsslinked tripeptide (A2pm->A2pm) (middle of chain) -> D-Alanyl-D-alanine + Two disacharide linked murein units, tripeptide crosslinked tripeptide (A2pm->A2pm) (middle of chain) | periplasm | 3.4.17.13 | k141_15_5 or k141_197_31 or k141_19_17 or k141_208_18 or k141_275_70 | -
Murein D,D-carboxypeptidase (murein5p5p) (periplasm) | H2O + Two linked disacharide pentapeptide murein units (uncrosslinked, middle of chain) -> D-Alanine + Two linked disacharide pentapeptide and tetrapeptide murein units (uncrosslinked, middle of chain) | periplasm | 3.4.16.4 | k141_155_80 or k141_237_27 or k141_240_3 or k141_263_27 or k141_275_95 or k141_49_41 | -
Murein D,D-carboxypeptidase (murein5p4p) (periplasm) | H2O + Two linked disacharide pentapeptide and tetrapeptide murein units (uncrosslinked, middle of chain) -> D-Alanine + Two linked disacharide tetrapeptide murein units (uncrosslinked, middle of chain) | periplasm | 3.4.16.4 | k141_155_80 or k141_237_27 or k141_240_3 or k141_263_27 or k141_275_95 or k141_49_41 | -
Murein L,D-carboxypeptidase (murein4p4p) (periplasm) | H2O + Two linked disacharide tetrapeptide murein units (uncrosslinked, middle of chain) -> D-Alanine + Two linked disacharide tetrapeptide and tripeptide murein units (uncrosslinked, middle of chain) | periplasm | 3.4.17.13 | k141_15_5 or k141_197_31 or k141_19_17 or k141_208_18 or k141_275_70 | -
Murein L,D-carboxypeptidase (murein4p3p) (periplasm) | H2O + Two linked disacharide tetrapeptide and tripeptide murein units (uncrosslinked, middle of chain) -> D-Alanine + Two linked disacharide tripeptide murein units (uncrosslinked, middle of chain) | periplasm | 3.4.17.13 | k141_15_5 or k141_197_31 or k141_19_17 or k141_208_18 or k141_275_70 | -
Murein L,D-carboxypeptidase (murein5p5p) (periplasm) | H2O + Two linked disacharide pentapeptide murein units (uncrosslinked, middle of chain) -> D-Alanyl-D-alanine + Two linked disacharide pentapeptide and tripeptide murein units (uncrosslinked, middle of chain) | periplasm | 3.4.17.13 | k141_15_5 or k141_197_31 or k141_19_17 or k141_208_18 or k141_275_70 | -
Murein D,D-carboxypeptidase (murein5p3p) (periplasm) | H2O + Two linked disacharide pentapeptide and tripeptide murein units (uncrosslinked, middle of chain) -> D-Alanine + Two linked disacharide tetrapeptide and tripeptide murein units (uncrosslinked, middle of chain) | periplasm | 3.4.16.4 | k141_155_80 or k141_237_27 or k141_240_3 or k141_263_27 or k141_275_95 or k141_49_41 | -
Murein polymerizing transglycosylase 2 (three linked units) | Two linked disacharide pentapeptide murein units (uncrosslinked, middle of chain) [periplasm] + Undecaprenyl-diphospho-N-acetylmuramoyl-(N-acetylglucosamine)-L-ala-D-glu-meso-2,6-diaminopimeloyl-D-ala-D-ala [cytosol] -> H+ [cytosol] + Three linked disacharide pentapeptide murein units (uncrosslinked, middle of chain) [periplasm] + Undecaprenyl diphosphate [cytosol] | several | - | k141_132_66 or k141_156_53 or k141_31_16 or (k141_132_66 and k141_197_76) or (k141_156_53 and k141_197_76) or (k141_197_76 and k141_31_16) or (k141_132_66 and k141_197_76 and k141_273_23) or (k141_156_53 and k141_197_76 and k141_273_23) or (k141_197_76 and k141_273_23 and k141_31_16) or (k141_197_76 and k141_273_23 and k141_49_15) | -
Murein crosslinking transpeptidase 1A:(A2pm->D-ala) (periplasm) | Three linked disacharide pentapeptide murein units (uncrosslinked, middle of chain) -> 2 D-Alanine + Three disacharide linked murein units (pentapeptide crosslinked tetrapeptide (A2pm->D-ala) tetrapeptide corsslinked tetrapeptide (A2pm->D-ala)) (middle of chain) | periplasm | - | k141_156_53 or k141_240_6 or k141_273_28 or k141_31_16 or (k141_156_53 and k141_240_6 and k141_273_28) or (k141_240_6 and k141_273_28 and k141_31_16) | -
Murein D,D-carboxypeptidase (murein5px4px4p) (periplasm) | H2O + Three disacharide linked murein units (pentapeptide crosslinked tetrapeptide (A2pm->D-ala) tetrapeptide corsslinked tetrapeptide (A2pm->D-ala)) (middle of chain) -> D-Alanine + Three disacharide linked murein units (tetrapeptide crosslinked tetrapeptide (A2pm->D-ala) & tetrapeptide corsslinked tetrapeptide (A2pm->D-ala)) (middle of chain) | periplasm | 3.4.16.4 | k141_155_80 or k141_237_27 or k141_240_3 or k141_263_27 or k141_275_95 or k141_49_41 | -

Subsystem: Murein Biosynthesis